PlantCoreMetabolism v1.3.0 (ljs1002/Cannell-et-al-Marchantia-carbon-conversion-efficiency): 5-aminoimidazole ribonucleotide biosynthesis II
Organism: an organism or community that the file does not name
5 reactions.

1. PRPPAMIDOTRANS-RXN:Amidophosphoribosyltransferase, EC 2.4.2.14
   0.8 PRPP + 0.2 aPRPP + L-Glutamine + H2O → 2.15 H+ + L-Glutamate + 0.5 5-P-BETA-D-RIBOSYL-AMINE + 0.55 PPi + 0.5 5-P-BETA-D-RIBOSYL-AMINE + 0.45 bPPI  (plastid)

2. GLYRIBONUCSYN-RXN:Phosphoribosylamine--glycine ligase, EC 6.3.4.13
   0.18 H+ + 0.9 ATP + 0.1 aATP + 0.5 5-P-BETA-D-RIBOSYL-AMINE + 0.5 5-P-BETA-D-RIBOSYL-AMINE + Glycine → 0.42 5-PHOSPHO-RIBOSYL-GLYCINEAMIDE + 0.2 aADP + 0.8 ADP + 0.58 5-PHOSPHO-RIBOSYL-GLYCINEAMIDE + Pi  (plastid)

3. GART-RXN:Phosphoribosylglycinamide formyltransferase, EC 2.1.2.2
   10-FORMYL-THF + 0.58 5-PHOSPHO-RIBOSYL-GLYCINEAMIDE + 0.42 5-PHOSPHO-RIBOSYL-GLYCINEAMIDE → 5-P-RIBOSYL-N-FORMYLGLYCINEAMIDE + Tetrahydrofolate + 0.58 H+  (plastid)

4. FGAMSYN-RXN:phosphoribosylformylglycinamidine synthetase, EC 6.3.5.3
   0.1 aATP + H2O + 0.9 ATP + 5-P-RIBOSYL-N-FORMYLGLYCINEAMIDE + L-Glutamine → 0.8 ADP + 1.7 H+ + Pi + L-Glutamate + 0.2 aADP + 0.2 5-PHOSPHORIBOSYL-N-FORMYLGLYCINEAMIDINE + 0.8 5-PHOSPHORIBOSYL-N-FORMYLGLYCINEAMIDINE  (plastid)

5. AIRS-RXN:NIL, EC 6.3.3.1
   0.1 aATP + 0.8 5-PHOSPHORIBOSYL-N-FORMYLGLYCINEAMIDINE + 0.9 ATP + 0.2 5-PHOSPHORIBOSYL-N-FORMYLGLYCINEAMIDINE → 0.8 ADP + 0.64 H+ + 0.54 5-PHOSPHORIBOSYL-5-AMINOIMIDAZOLE + 0.2 aADP + 0.46 5-PHOSPHORIBOSYL-5-AMINOIMIDAZOLE + Pi  (plastid)